One subsystem of AGORA2 Staphylococcus aureus subsp aureus CM05, a genome-scale metabolic model of Staphylococcus aureus subsp aureus CM05, version 2.01: 18 reactions and 3 genes.

1. Hydrolysis of L-alanyl-L-aspartate, EC 3.4.11.23
   L-alanyl-L-aspartate + H2O ⇌ L-alanine + L-aspartate  (cytosol)
   Genes: HMPREF1384_RS05200 or HMPREF1384_RS04505 or HMPREF1384_RS08100

2. Hydrolysis of L-alanyl-L-glutamine, EC 3.4.11.23
   L-alanyl-L-glutamine + H2O ⇌ L-alanine + L-glutamine  (cytosol)
   Genes: HMPREF1384_RS05200 or HMPREF1384_RS04505 or HMPREF1384_RS08100

3. Hydrolysis of L-alanyl-L-glutamate, EC 3.4.11.23
   L-alanyl-L-glutamate + H2O ⇌ L-alanine + L-glutamate  (cytosol)
   Genes: HMPREF1384_RS05200 or HMPREF1384_RS04505 or HMPREF1384_RS08100

4. Hydrolysis of L-alanylglycine, EC 3.4.11.23
   L-alanylglycine + H2O ⇌ L-alanine + Glycine  (cytosol)
   Genes: HMPREF1384_RS05200 or HMPREF1384_RS04505 or HMPREF1384_RS08100

5. Hydrolysis of L-alanyl-L-histidine, EC 3.4.11.23
   L-alanyl-L-histidine + H2O ⇌ L-alanine + L-histidine  (cytosol)
   Genes: HMPREF1384_RS05200 or HMPREF1384_RS04505 or HMPREF1384_RS08100

6. Hydrolysis of L-alanyl-L-leucine, EC 3.4.11.23
   L-alanyl-L-leucine + H2O ⇌ L-alanine + L-leucine  (cytosol)
   Genes: HMPREF1384_RS05200 or HMPREF1384_RS04505 or HMPREF1384_RS08100

7. Hydrolysis of L-alanyl-L-threonine, EC 3.4.11.23
   L-alanyl-L-threonine + H2O ⇌ L-alanine + L-threonine  (cytosol)
   Genes: HMPREF1384_RS05200 or HMPREF1384_RS04505 or HMPREF1384_RS08100

8. Hydrolysis of L-methionyl-L-alanine, EC 3.4.11.23
   H2O + L-methionyl-L-alanine ⇌ L-alanine + L-methionine  (cytosol)
   Genes: HMPREF1384_RS05200 or HMPREF1384_RS04505 or HMPREF1384_RS08100

9. Hydrolysis of Glycyl-L-methionine, EC 3.4.11.23
   Glycyl-L-methionine + H2O ⇌ Glycine + L-methionine  (cytosol)
   Genes: HMPREF1384_RS05200 or HMPREF1384_RS04505 or HMPREF1384_RS08100

10. Hydrolysis of Glycyl-L-asparagine, EC 3.4.11.23
   Glycyl-L-asparagine + H2O ⇌ L-asparagine + Glycine  (cytosol)
   Genes: HMPREF1384_RS05200 or HMPREF1384_RS04505 or HMPREF1384_RS08100

11. Hydrolysis of Glycyl-L-aspartate, EC 3.4.11.23
   Glycyl-L-aspartate + H2O ⇌ L-aspartate + Glycine  (cytosol)
   Genes: HMPREF1384_RS05200 or HMPREF1384_RS04505 or HMPREF1384_RS08100

12. Hydrolysis of Glycyl-L-glutamine, EC 3.4.11.23
   Glycyl-L-glutamine + H2O ⇌ L-glutamine + Glycine  (cytosol)
   Genes: HMPREF1384_RS05200 or HMPREF1384_RS04505 or HMPREF1384_RS08100

13. Hydrolysis of Glycyl-L-glutamate, EC 3.4.11.23
   Glycyl-L-glutamate + H2O ⇌ L-glutamate + Glycine  (cytosol)
   Genes: HMPREF1384_RS05200 or HMPREF1384_RS04505 or HMPREF1384_RS08100

14. Hydrolysis of Glycylleucine, EC 3.4.11.2
   Glycylleucine + H2O ⇌ Glycine + L-leucine  (cytosol)
   Genes: HMPREF1384_RS05200 or HMPREF1384_RS04505 or HMPREF1384_RS08100

15. Hydrolysis of Glycylphenylalanine, EC 3.4.11.2
   Glycylphenylalanine + H2O ⇌ Glycine + L-phenylalanine  (cytosol)
   Genes: HMPREF1384_RS05200 or HMPREF1384_RS04505 or HMPREF1384_RS08100

16. Hydrolysis of Prolylglycine, EC 3.4.13.18
   Glycylproline + H2O ⇌ Glycine + L-proline  (cytosol)
   Genes: HMPREF1384_RS05200 or HMPREF1384_RS04505 or HMPREF1384_RS08100

17. Hydrolysis of Glycyl-L-tyrosine, EC 3.4.11.23
   Glycyl-L-tyrosine + H2O ⇌ Glycine + L-tyrosine  (cytosol)
   Genes: HMPREF1384_RS05200 or HMPREF1384_RS04505 or HMPREF1384_RS08100

18. Gly-Cys aminopeptidase
   Gly-Cys + H2O → L-cysteine + Glycine  (cytosol)
   Genes: HMPREF1384_RS05200 or HMPREF1384_RS04505 or HMPREF1384_RS08100

Subsystem: Peptide metabolism